One subsystem of S48_minglc_871_04-11-2021 (andreas-wagner-uzh/community-assembly-2022), a genome-scale metabolic model of an organism or community that the file does not name: 775 reactions (part 2 of 3).
The model file names no subsystems; reactions are grouped by the subsystem or pathway that their identifiers have in BiGG, VMH, KEGG or MetaCyc, so a group may be only a fragment of its pathway.

reaction | equation | compartment | EC | gene rule | PMID
ijo1366_T_ECOLI_1924_L_LACtex | lac-L [extracellular space] ⇌ lac-L [periplasm] | several | - | - | -
ijo1366_T_ECOLI_1851_L_LACt2rpp | H+ [periplasm] + lac-L [periplasm] ⇌ H+ [cytosol] + lac-L [cytosol] | several | - | - | -
ijo1366_T_ECOLI_1744_FECRMtonex | H+ [periplasm] + fecrm [extracellular space] → H+ [cytosol] + fecrm [periplasm] | several | - | - | -
ijo1366_T_ECOLI_1556_FECRMabcpp | H2O [cytosol] + ATP [cytosol] + fecrm [periplasm] → ADP [cytosol] + Phosphate [cytosol] + H+ [cytosol] + fecrm [cytosol] | several | - | - | -
ijo1366_T_ECOLI_1505_ARBTNtpp | H+ [periplasm] + Aerobactin minus Fe3 [cytosol] → H+ [cytosol] + arbtn [periplasm] | several | - | - | -
ijo1366_T_ECOLI_1506_ARBTNtex | H+ [periplasm] + arbtn [periplasm] → H+ [cytosol] + arbtn [extracellular space] | several | - | - | -
ijo1366_T_ECOLI_1769_G3PEtex | g3pe [extracellular space] ⇌ Glycerophosphoethanolamine [periplasm] | several | - | - | -
ijo1366_T_ECOLI_1560_G3PEabcpp | H2O [cytosol] + ATP [cytosol] + Glycerophosphoethanolamine [periplasm] → ADP [cytosol] + Phosphate [cytosol] + H+ [cytosol] + g3pe [cytosol] | several | - | - | -
ijo1366_T_ECOLI_2012_PPTtex | ppt [extracellular space] ⇌ ppt [periplasm] | several | - | - | -
ijo1366_T_ECOLI_2073_XYLUtex | xylu-L [extracellular space] ⇌ xylu-L [periplasm] | several | - | - | -
ijo1366_T_ECOLI_1895_XYLUt2pp | H+ [periplasm] + xylu-L [periplasm] → H+ [cytosol] + xylu-L [cytosol] | several | - | - | -
ijo1366_T_ECOLI_1754_FRUtex | fru [extracellular space] ⇌ fru [periplasm] | several | - | - | -
ijo1366_T_ECOLI_1755_FRUptspp | Phosphoenolpyruvate [cytosol] + fru [periplasm] → Pyruvate [cytosol] + f1p [cytosol] | several | - | - | -
ijo1366_T_ECOLI_1756_FRUpts2pp | Phosphoenolpyruvate [cytosol] + fru [periplasm] → Pyruvate [cytosol] + D-fructose-6-phosphate [cytosol] | several | - | - | -
ijo1366_T_ECOLI_1721_FEENTERtpp | H+ [periplasm] + Enterochelin [cytosol] → H+ [cytosol] + enter [periplasm] | several | - | - | -
ijo1366_T_ECOLI_1722_FEENTERtex | H+ [periplasm] + enter [periplasm] → H+ [cytosol] + enter [extracellular space] | several | - | - | -
ijo1366_T_ECOLI_1621_PGP160abcpp | H2O [cytosol] + ATP [cytosol] + Phosphatidylglycerophosphate (dihexadecanoyl, n-C16:0) [cytosol] → ADP [cytosol] + Phosphate [cytosol] + H+ [cytosol] + pgp160 [periplasm] | several | - | - | -
ijo1366_T_ECOLI_1897_H2tex | h2 [extracellular space] ⇌ h2 [periplasm] | several | - | - | -
ijo1366_T_ECOLI_1898_H2tpp | h2 [periplasm] ⇌ H2 [cytosol] | several | - | - | -
ijo1366_ECOLI_1421_HYD3pp_nottransport | 2 H+ [cytosol] + H2 [cytosol] + 2dmmq8 [cytosol] → 2-Demethylmenaquinol 8 [cytosol] + 2 H+ [periplasm] | several | - | - | -
ijo1366_ECOLI_1424_TMAOR2pp_nottransport | 2-Demethylmenaquinol 8 [cytosol] + H+ [periplasm] + tmao [periplasm] → H2O [periplasm] + tma [periplasm] + 2dmmq8 [cytosol] | several | - | - | -
ijo1366_ECOLI_1422_NADH18pp_nottransport | NADH [cytosol] + 4 H+ [cytosol] + 2dmmq8 [cytosol] → 2-Demethylmenaquinol 8 [cytosol] + NAD [cytosol] + 3 H+ [periplasm] | several | - | - | -
ijo1366_ECOLI_1423_DMSOR2pp_nottransport | 2-Demethylmenaquinol 8 [cytosol] + DMSO [periplasm] → H2O [periplasm] + Methyl sulfide [periplasm] + 2dmmq8 [cytosol] | several | - | - | -
ijo1366_T_ECOLI_1986_NO3tex | no3 [extracellular space] ⇌ Nitrate [periplasm] | several | - | - | -
ijo1366_T_ECOLI_2041_THYMtex | thym [extracellular space] ⇌ thym [periplasm] | several | - | - | -
ijo1366_ECOLI_1580_LIPAabcpp_nottransport | H2O [cytosol] + ATP [cytosol] + lipa [cytosol] → ADP [cytosol] + Phosphate [cytosol] + H+ [cytosol] + lipa [periplasm] | several | - | - | -
ECOLI_1932_LIPAtex_nottransport | lipa [periplasm] → lipa [extracellular space] | several | - | - | -
Lipid A transport via ABC system (periplasm to extracellular) | H2O [cytosol] + ATP [cytosol] + lipa [periplasm] → ADP [cytosol] + Phosphate [cytosol] + H+ [cytosol] + lipa [extracellular space] | several | - | - | -
ijo1366_T_ECOLI_1728_F6Ptex | f6p [extracellular space] ⇌ f6p [periplasm] | several | - | - | -
ijo1366_T_ECOLI_1729_F6Pt6_2pp | 2 Phosphate [cytosol] + f6p [periplasm] → 2 Phosphate [periplasm] + D-fructose-6-phosphate [cytosol] | several | - | - | -
ijo1366_T_ECOLI_1609_PE180abcpp | H2O [cytosol] + ATP [cytosol] + Phosphatidylethanolamine (dioctadecanoyl, n-C18:0) [cytosol] → ADP [cytosol] + Phosphate [cytosol] + H+ [cytosol] + pe180 [periplasm] | several | - | - | -
ijo1366_ECOLI_1474_ATPS4rpp_nottransport | ADP [cytosol] + Phosphate [cytosol] + 4 H+ [periplasm] ⇌ H2O [cytosol] + ATP [cytosol] + 3 H+ [cytosol] | several | - | - | -
ijo1366_T_ECOLI_1914_ILEtex | ile-L [extracellular space] ⇌ ile-L [periplasm] | several | - | - | -
ijo1366_T_ECOLI_1844_ILEt2rpp | H+ [periplasm] + ile-L [periplasm] ⇌ H+ [cytosol] + L-Isoleucine [cytosol] | several | - | - | -
ijo1366_T_ECOLI_1574_ILEabcpp | H2O [cytosol] + ATP [cytosol] + ile-L [periplasm] → ADP [cytosol] + Phosphate [cytosol] + H+ [cytosol] + L-Isoleucine [cytosol] | several | - | - | -
ijo1366_T_ECOLI_1954_MG2tex | mg2 [extracellular space] ⇌ mg2 [periplasm] | several | - | - | -
ijo1366_T_ECOLI_1362_MG2t3_2pp | 2 H+ [cytosol] + mg2 [periplasm] ⇌ 2 H+ [periplasm] + Mg [cytosol] | several | - | - | -
ijo1366_T_ECOLI_1955_MG2tpp | mg2 [periplasm] → Mg [cytosol] | several | - | - | -
ijo1366_T_ECOLI_1591_MG2uabcpp | H2O [cytosol] + ATP [cytosol] + mg2 [periplasm] → ADP [cytosol] + Phosphate [cytosol] + H+ [cytosol] + Mg [cytosol] | several | - | - | -
ijo1366_T_ECOLI_1654_CGLYtex | cgly [extracellular space] ⇌ cgly [periplasm] | several | - | - | -
ijo1366_T_ECOLI_1527_CGLYabcpp | H2O [cytosol] + ATP [cytosol] + cgly [periplasm] → ADP [cytosol] + Phosphate [cytosol] + H+ [cytosol] + cgly [cytosol] | several | - | - | -
ijo1366_T_ECOLI_1916_INDOLEtex | indole [extracellular space] ⇌ indole [periplasm] | several | - | - | -
ijo1366_T_ECOLI_1845_INDOLEt2rpp | H+ [periplasm] + indole [periplasm] ⇌ H+ [cytosol] + indole [cytosol] | several | - | - | -
ijo1366_T_ECOLI_1837_INDOLEt2pp | H+ [cytosol] + indole [cytosol] → H+ [periplasm] + indole [periplasm] | several | - | - | -
ijo1366_T_ECOLI_1469_ADNtex | adn [extracellular space] ⇌ adn [periplasm] | several | - | - | -
ijo1366_T_ECOLI_1471_ADNt2rpp | H+ [periplasm] + adn [periplasm] ⇌ H+ [cytosol] + adn [cytosol] | several | - | - | -
ijo1366_T_ECOLI_1470_ADNt2pp | H+ [periplasm] + adn [periplasm] → H+ [cytosol] + adn [cytosol] | several | - | - | -
ijo1366_T_ECOLI_1384_12DGR160tipp | 12dgr160 [periplasm] → 1,2-Diacyl-sn-glycerol (dihexadecanoyl, n-C16:0) [cytosol] | several | - | - | -
ijo1366_T_ECOLI_1991_O2tpp | O2 [periplasm] ⇌ O2 [cytosol] | several | - | - | -
ijo1366_T_ECOLI_1966_N2Otex | n2o [extracellular space] ⇌ n2o [periplasm] | several | - | - | -
ijo1366_T_ECOLI_1967_N2Otpp | n2o [periplasm] ⇌ n2o [cytosol] | several | - | - | -
ijo1366_T_ECOLI_1934_LYXtex | lyx-L [extracellular space] ⇌ lyx-L [periplasm] | several | - | - | -
ijo1366_T_ECOLI_1857_LYXt2pp | H+ [periplasm] + lyx-L [periplasm] → H+ [cytosol] + lyx-L [cytosol] | several | - | - | -
ijo1366_T_ECOLI_1435_HCINNMtex | 3hcinnm [extracellular space] ⇌ 3hcinnm [periplasm] | several | - | - | -
ijo1366_T_ECOLI_1436_HCINNMt2rpp | 3hcinnm [periplasm] + H+ [periplasm] ⇌ 3-hydroxycinnamic acid [cytosol] + H+ [cytosol] | several | - | - | -
ijo1366_T_ECOLI_1466_ACSERtex | acser [extracellular space] ⇌ acser [periplasm] | several | - | - | -
ijo1366_T_ECOLI_1443_4HOXPACDtex | 4hoxpacd [extracellular space] ⇌ 4hoxpacd [periplasm] | several | - | - | -
ijo1366_T_ECOLI_1429_2AGPA141tipp | 2tdec7eg3p [periplasm] → 2-tetradec-7-enoyl-sn-glycerol 3-phosphate [cytosol] | several | - | - | -
ijo1366_T_ECOLI_1417_2AGPG181tipp | 2agpg181 [periplasm] → 2-Acyl-sn-glycero-3-phosphoglycerol (n-C18:1) [cytosol] | several | - | - | -
ijo1366_T_ECOLI_1660_CMPtex | cmp [extracellular space] ⇌ cmp [periplasm] | several | - | - | -
ijo1366_T_ECOLI_2026_SO2tex | so2 [extracellular space] ⇌ so2 [periplasm] | several | - | - | -
ijo1366_T_ECOLI_2027_SO2tpp | so2 [periplasm] ⇌ so2 [cytosol] | several | - | - | -
ijo1366_T_ECOLI_2040_THRPtex | thrp [extracellular space] ⇌ thrp [periplasm] | several | - | - | -
ijo1366_T_ECOLI_1759_FRUURtex | fruur [extracellular space] ⇌ fruur [periplasm] | several | - | - | -
ijo1366_T_ECOLI_1760_FRUURt2rpp | H+ [periplasm] + fruur [periplasm] ⇌ H+ [cytosol] + fruur [cytosol] | several | - | - | -
ijo1366_T_ECOLI_2053_TYRPtex | tyrp [extracellular space] ⇌ tyrp [periplasm] | several | - | - | -
ijo1366_T_ECOLI_1599_PA141abcpp | H2O [cytosol] + ATP [cytosol] + 1,2-ditetradec-7-enoyl-sn-glycerol 3-phosphate [cytosol] → ADP [cytosol] + Phosphate [cytosol] + H+ [cytosol] + pa141 [periplasm] | several | - | - | -
ijo1366_T_ECOLI_2035_TARTRtex | tartr-L [extracellular space] ⇌ tartr-L [periplasm] | several | - | - | -
ijo1366_T_ECOLI_1577_K2L4Aabcpp | H2O [cytosol] + ATP [cytosol] + kdo2lipid4 [cytosol] → ADP [cytosol] + Phosphate [cytosol] + H+ [cytosol] + kdo2lipid4 [periplasm] | several | - | - | -
T_ECOLI_1922_K2L4Atex | kdo2lipid4 [periplasm] → kdo2-lipid iva [extracellular space] | several | - | - | -
KDO(2)-lipid IV A transport via ABC system (periplasm to extracellular) | H2O [cytosol] + ATP [cytosol] + kdo2lipid4 [periplasm] → ADP [cytosol] + Phosphate [cytosol] + H+ [cytosol] + kdo2-lipid iva [extracellular space] | several | - | - | -
ijo1366_T_ECOLI_1705_DINStex | din [extracellular space] ⇌ din [periplasm] | several | - | - | -
ijo1366_T_ECOLI_1706_DINSt2pp | H+ [periplasm] + din [periplasm] → H+ [cytosol] + Deoxyinosine [cytosol] | several | - | - | -
ijo1366_T_ECOLI_1427_2AGPA181tipp | 2odec11eg3p [periplasm] → 2-octadec-11-enoyl-sn-glycerol 3-phosphate [cytosol] | several | - | - | -
ijo1366_T_ECOLI_1964_MSO3tex | mso3 [extracellular space] ⇌ mso3 [periplasm] | several | - | - | -
ijo1366_T_ECOLI_1593_MSO3abcpp | H2O [cytosol] + ATP [cytosol] + mso3 [periplasm] → ADP [cytosol] + Phosphate [cytosol] + H+ [cytosol] + mso3 [cytosol] | several | - | - | -
ijo1366_T_ECOLI_1430_2AGPA140tipp | 2tdecg3p [periplasm] → 2-tetradecanoyl-sn-glycerol 3-phosphate [cytosol] | several | - | - | -
ijo1366_T_ECOLI_1925_3PEPTtex | LalaDgluMdap [extracellular space] ⇌ LalaDgluMdap [periplasm] | several | - | - | -
ijo1366_ECOLI_1926_3PEPTabcpp_nottransport | H2O [cytosol] + ATP [cytosol] + LalaDgluMdap [periplasm] → ADP [cytosol] + Phosphate [cytosol] + H+ [cytosol] + L-alanine-D-glutamate-meso-2,6-diaminoheptanedioate [cytosol] | several | - | - | -
ijo1366_T_ECOLI_1781_GALCTNtex | galctn-D [extracellular space] ⇌ galctn-D [periplasm] | several | - | - | -
ijo1366_T_ECOLI_1782_GALCTNt2pp | H+ [periplasm] + galctn-D [periplasm] → H+ [cytosol] + galctn-D [cytosol] | several | - | - | -
ijo1366_T_ECOLI_1700_DGSNtex | dgsn [extracellular space] ⇌ Deoxyguanosine [periplasm] | several | - | - | -
ijo1366_T_ECOLI_1701_DGSNt2pp | H+ [periplasm] + Deoxyguanosine [periplasm] → H+ [cytosol] + Deoxyguanosine [cytosol] | several | - | - | -
ijo1366_T_ECOLI_1906_HDCEAtexi | hdcea [extracellular space] → hdcea [periplasm] | several | - | - | -
ijo1366_ECOLI_1532_FACOAL161t2pp_nottransport | ATP [cytosol] + CoA [cytosol] + H+ [periplasm] + hdcea [periplasm] → PPi [cytosol] + AMP [cytosol] + H+ [cytosol] + Hexadecenoyl-CoA (n-C16:1CoA) [cytosol] | several | - | - | -
ijo1366_T_ECOLI_1418_2AGPA120tipp | 2ddecg3p [periplasm] → 2-dodecanoyl-sn-glycerol 3-phosphate [cytosol] | several | - | - | -
ijo1366_T_ECOLI_1838_Htex | h [extracellular space] ⇌ H+ [periplasm] | several | - | - | -
ijo1366_T_ECOLI_1416_2AGPG180tipp | 2agpg180 [periplasm] → 2-Acyl-sn-glycero-3-phosphoglycerol (n-C18:0) [cytosol] | several | - | - | -
ijo1366_T_ECOLI_1901_H2Otpp | H2O [periplasm] ⇌ H2O [cytosol] | several | - | - | -
T_ECOLI_1374_MPTG | 2 uaagmda [cytosol] → 2 H+ [cytosol] + 2 C03543 [cytosol] + murein5p5p [periplasm] | several | - | - | -
ECOLI_1965_MPTG2_nottransport | uaagmda [cytosol] + murein5p5p [periplasm] → H+ [cytosol] + C03543 [cytosol] + murein5p5p5p [periplasm] | several | - | - | -
Murein polymerizing transglycosylase 2 (three linked units) | uaagmda [cytosol] + murein5p5p [periplasm] → H+ [cytosol] + udcpdp [cytosol] + murein5p5p5p [periplasm] | several | - | - | -
ijo1366_T_ECOLI_1802_GLCRtex | glcr [extracellular space] ⇌ glcr [periplasm] | several | - | - | -
ijo1366_T_ECOLI_1803_GLCRt2rpp | H+ [periplasm] + glcr [periplasm] ⇌ H+ [cytosol] + glcr [cytosol] | several | - | - | -
ijo1366_T_ECOLI_1472_ADOCBLtonex | H+ [periplasm] + adocbl [extracellular space] → H+ [cytosol] + adocbl [periplasm] | several | - | - | -
ijo1366_T_ECOLI_1473_ADOCBLabcpp | H2O [cytosol] + ATP [cytosol] + adocbl [periplasm] → ADP [cytosol] + Phosphate [cytosol] + H+ [cytosol] + adocbl [cytosol] | several | - | - | -
ijo1366_T_ECOLI_1385_12DGR161tipp | 12dgr161 [periplasm] → 1,2-Diacyl-sn-glycerol (dihexadec-9-enoyl, n-C16:1) [cytosol] | several | - | - | -
ECOLI_1719_ECA4COLIPAtex_nottransport | eca4colipa [periplasm] → eca4colipa [extracellular space] | several | - | - | -
ijo1366_T_ECOLI_1610_PE181abcpp | H2O [cytosol] + ATP [cytosol] + Phosphatidylethanolamine (dioctadec-11-enoyl, n-C18:1) [cytosol] → ADP [cytosol] + Phosphate [cytosol] + H+ [cytosol] + pe181 [periplasm] | several | - | - | -
ijo1366_T_ECOLI_2017_PTRCtex | ptrc [extracellular space] ⇌ ptrc [periplasm] | several | - | - | -
ijo1366_T_ECOLI_1629_PTRCabcpp | H2O [cytosol] + ATP [cytosol] + ptrc [periplasm] → ADP [cytosol] + Phosphate [cytosol] + H+ [cytosol] + Putrescine [cytosol] | several | - | - | -
ijo1366_T_ECOLI_1873_PTRCt2pp | H+ [periplasm] + ptrc [periplasm] → H+ [cytosol] + Putrescine [cytosol] | several | - | - | -
ijo1366_T_ECOLI_1428_2AGPA180tipp | 2odecg3p [periplasm] → 2-octadecanoyl-sn-glycerol 3-phosphate [cytosol] | several | - | - | -
ijo1366_T_ECOLI_1618_PGP120abcpp | H2O [cytosol] + ATP [cytosol] + Phosphatidylglycerophosphate (didodecanoyl, n-C12:0) [cytosol] → ADP [cytosol] + Phosphate [cytosol] + H+ [cytosol] + pgp120 [periplasm] | several | - | - | -
ijo1366_T_ECOLI_1439_3UMPtex | 3ump [extracellular space] ⇌ 3ump [periplasm] | several | - | - | -
ijo1366_T_ECOLI_1820_GLYCtpp | glyc [cytosol] ⇌ glyc [periplasm] | several | - | - | -
ijo1366_T_ECOLI_1821_GLYCtex | glyc [extracellular space] ⇌ glyc [periplasm] | several | - | - | -
ijo1366_T_ECOLI_1900_H2Otex | h2o [extracellular space] ⇌ H2O [periplasm] | several | - | - | -
ijo1366_T_ECOLI_1382_12DGR140tipp | 12dgr140 [periplasm] → 1,2-Diacyl-sn-glycerol (ditetradecanoyl, n-C14:0) [cytosol] | several | - | - | -
ijo1366_T_ECOLI_1745_FEENTERtonex | H+ [periplasm] + feenter [extracellular space] → H+ [cytosol] + feenter [periplasm] | several | - | - | -
ijo1366_T_ECOLI_1557_FEENTERabcpp | H2O [cytosol] + ATP [cytosol] + feenter [periplasm] → ADP [cytosol] + Phosphate [cytosol] + H+ [cytosol] + feenter [cytosol] | several | - | - | -
T_ECOLI_1742_FECRMUtpp | H+ [periplasm] + fecrm-un [cytosol] → H+ [cytosol] + fecrm-un [periplasm] | several | - | - | -
T_ECOLI_1743_FECRMUtex | H+ [periplasm] + fecrm-un [periplasm] → H+ [cytosol] + fecrm-un [extracellular space] | several | - | - | -
Ferrichrome (minus Fe) secretion (to extracellular) | H+ [periplasm] + fecrm-un [periplasm] → H+ [cytosol] + fecrm-un [extracellular space] | several | - | - | -
ijo1366_T_ECOLI_2066_URItex | uri [extracellular space] ⇌ uri [periplasm] | several | - | - | -
ijo1366_T_ECOLI_1889_URIt2pp | H+ [periplasm] + uri [periplasm] → H+ [cytosol] + uri [cytosol] | several | - | - | -
ijo1366_T_ECOLI_1890_URIt2rpp | H+ [periplasm] + uri [periplasm] ⇌ H+ [cytosol] + uri [cytosol] | several | - | - | -
ijo1366_T_ECOLI_1407_2AGPE160tipp | 2agpe160 [periplasm] → 2-Acyl-sn-glycero-3-phosphoethanolamine (n-C16:0) [cytosol] | several | - | - | -
ijo1366_T_ECOLI_1675_CSNtex | csn [extracellular space] ⇌ csn [periplasm] | several | - | - | -
ijo1366_T_ECOLI_1676_CSNt2pp | H+ [periplasm] + csn [periplasm] → H+ [cytosol] + csn [cytosol] | several | - | - | -
ijo1366_T_ECOLI_1778_GAL1Ptex | gal1p [extracellular space] ⇌ gal1p [periplasm] | several | - | - | -
ijo1366_T_ECOLI_1937_MALTtexi | malt [extracellular space] → Maltose [periplasm] | several | - | - | -
ijo1366_T_ECOLI_1582_MALTabcpp | H2O [cytosol] + ATP [cytosol] + Maltose [periplasm] → ADP [cytosol] + Phosphate [cytosol] + H+ [cytosol] + Maltose [cytosol] | several | - | - | -
ijo1366_T_ECOLI_1691_DADNtex | dad-2 [extracellular space] ⇌ dad-2 [periplasm] | several | - | - | -
ijo1366_T_ECOLI_1692_DADNt2pp | H+ [periplasm] + dad-2 [periplasm] → H+ [cytosol] + dad-2 [cytosol] | several | - | - | -
ijo1366_T_ECOLI_2025_SKMtex | skm [extracellular space] ⇌ skm [periplasm] | several | - | - | -
ijo1366_T_ECOLI_1878_SKMt2pp | H+ [periplasm] + skm [periplasm] → H+ [cytosol] + skm [cytosol] | several | - | - | -
ijo1366_T_ECOLI_1608_PE161abcpp | H2O [cytosol] + ATP [cytosol] + Phosphatidylethanolamine (dihexadec-9enoyl, n-C16:1) [cytosol] → ADP [cytosol] + Phosphate [cytosol] + H+ [cytosol] + pe161 [periplasm] | several | - | - | -
ijo1366_T_ECOLI_1702_DHAtex | dha [extracellular space] ⇌ dha [periplasm] | several | - | - | -
ijo1366_T_ECOLI_1703_DHAtpp | dha [periplasm] ⇌ dha [cytosol] | several | - | - | -
ijo1366_T_ECOLI_1913_IDONtex | idon-L [extracellular space] ⇌ idon-L [periplasm] | several | - | - | -
ijo1366_T_ECOLI_1843_IDONt2rpp | H+ [periplasm] + idon-L [periplasm] ⇌ H+ [cytosol] + idon-L [cytosol] | several | - | - | -
ijo1366_T_ECOLI_1704_DIMPtex | dimp [extracellular space] ⇌ dimp [periplasm] | several | - | - | -
ijo1366_T_ECOLI_1950_METDtex | met-D [extracellular space] ⇌ met-D [periplasm] | several | - | - | -
ijo1366_T_ECOLI_1587_METDabcpp | H2O [cytosol] + ATP [cytosol] + met-D [periplasm] → ADP [cytosol] + Phosphate [cytosol] + H+ [cytosol] + met-D [cytosol] | several | - | - | -
ijo1366_ECOLI_2060_ULA4Ntppi_nottransport | Undecaprenyl phosphate-4-amino-4-deoxy-L-arabinose [cytosol] → uLa4n [periplasm] | several | - | - | -
ijo1366_T_ECOLI_2044_TMAOtex | tmao [extracellular space] ⇌ tmao [periplasm] | several | - | - | -
ijo1366_T_ECOLI_1977_NH4tpp | nh4 [periplasm] ⇌ NH3 [cytosol] | several | - | - | -
ijo1366_T_ECOLI_1511_ASCBtex | ascb-L [extracellular space] ⇌ ascb-L [periplasm] | several | - | - | -
ijo1366_T_ECOLI_1512_ASCBptspp | ascb-L [periplasm] + Phosphoenolpyruvate [cytosol] → Pyruvate [cytosol] + L-ascorbate-6-phosphate [cytosol] | several | - | - | -
ijo1366_T_ECOLI_1415_2AGPG161tipp | 2agpg161 [periplasm] → 2-Acyl-sn-glycero-3-phosphoglycerol (n-C16:1) [cytosol] | several | - | - | -
ijo1366_T_ECOLI_2029_SO4tex | so4 [extracellular space] ⇌ so4 [periplasm] | several | - | - | -
ijo1366_T_ECOLI_1631_SULabcpp | H2O [cytosol] + ATP [cytosol] + so4 [periplasm] → ADP [cytosol] + Phosphate [cytosol] + Sulfate [cytosol] + H+ [cytosol] | several | - | - | -
Sulfate transport in via proton symport (periplasm to cytoplasm) | so4 [periplasm] + H+ [periplasm] → Sulfate [cytosol] + H+ [cytosol] | several | - | - | -
ijo1366_T_ECOLI_2056_UDPACGALtex | udpacgal [extracellular space] ⇌ udpacgal [periplasm] | several | - | - | -
ijo1366_T_ECOLI_1994_OCDCEAtexi | ocdcea [extracellular space] → ocdcea [periplasm] | several | - | - | -
ijo1366_ECOLI_1535_FACOAL181t2pp_nottransport | ATP [cytosol] + CoA [cytosol] + H+ [periplasm] + ocdcea [periplasm] → PPi [cytosol] + AMP [cytosol] + H+ [cytosol] + Octadecenoyl-CoA (n-C18:1CoA) [cytosol] | several | - | - | -
ijo1366_T_ECOLI_1794_GDPtex | gdp [extracellular space] ⇌ gdp [periplasm] | several | - | - | -
ijo1366_ECOLI_1540_COLIPAabcpp_nottransport | H2O [cytosol] + ATP [cytosol] + Core oligosaccharide lipid A [cytosol] → ADP [cytosol] + Phosphate [cytosol] + H+ [cytosol] + colipa [periplasm] | several | - | - | -
ECOLI_1666_COLIPAtex_nottransport | colipa [periplasm] → colipa [extracellular space] | several | - | - | -
Core oligosaccharide lipid A transport via ABC system (periplasm to extracellular) | H2O [cytosol] + ATP [cytosol] + colipa [periplasm] → ADP [cytosol] + Phosphate [cytosol] + H+ [cytosol] + colipa [extracellular space] | several | - | - | -
ijo1366_T_ECOLI_1933_LYStex | lys-L [extracellular space] ⇌ lys-L [periplasm] | several | - | - | -
ijo1366_T_ECOLI_1856_LYSt2pp | lys-L [periplasm] + H+ [periplasm] → L-Lysine [cytosol] + H+ [cytosol] | several | - | - | -
ijo1366_T_ECOLI_1855_LYSt3pp | L-Lysine [cytosol] + H+ [periplasm] → lys-L [periplasm] + H+ [cytosol] | several | - | - | -
ijo1366_T_ECOLI_1394_CADVtpp | lys-L [periplasm] + H+ [periplasm] + 15dap [cytosol] → L-Lysine [cytosol] + H+ [cytosol] + 15dap [periplasm] | several | - | - | -
ijo1366_T_ECOLI_1395_DAPtex | 15dap [extracellular space] ⇌ 15dap [periplasm] | several | - | - | -
ijo1366_T_ECOLI_1581_LYSabcpp | H2O [cytosol] + ATP [cytosol] + lys-L [periplasm] → ADP [cytosol] + Phosphate [cytosol] + L-Lysine [cytosol] + H+ [cytosol] | several | - | - | -
ijo1366_T_ECOLI_1397_23CCMPtex | 23ccmp [extracellular space] ⇌ 23ccmp [periplasm] | several | - | - | -
ijo1366_T_ECOLI_1708_DMSOtex | dmso [extracellular space] ⇌ DMSO [periplasm] | several | - | - | -
ijo1366_T_ECOLI_1513_ASNtex | asn-L [extracellular space] ⇌ asn-L [periplasm] | several | - | - | -
ijo1366_T_ECOLI_1514_ASNabcpp | H2O [cytosol] + ATP [cytosol] + asn-L [periplasm] → ADP [cytosol] + Phosphate [cytosol] + H+ [cytosol] + L-Asparagine [cytosol] | several | - | - | -
ijo1366_T_ECOLI_1515_ASNt2rpp | H+ [periplasm] + asn-L [periplasm] ⇌ H+ [cytosol] + L-Asparagine [cytosol] | several | - | - | -
ijo1366_T_ECOLI_1833_GTPtex | gtp [extracellular space] ⇌ gtp [periplasm] | several | - | - | -
ijo1366_T_ECOLI_1710_DOPAtex | dopa [extracellular space] ⇌ dopa [periplasm] | several | - | - | -
ijo1366_T_ECOLI_1796_GLCtex | glc-D [extracellular space] ⇌ glc-D [periplasm] | several | - | - | -
ijo1366_T_ECOLI_1797_GLCt2pp | glc-D [periplasm] + H+ [periplasm] → D-Glucose [cytosol] + H+ [cytosol] | several | - | - | -
ijo1366_T_ECOLI_1799_GLCptspp | glc-D [periplasm] + Phosphoenolpyruvate [cytosol] → Pyruvate [cytosol] + D-glucose-6-phosphate [cytosol] | several | - | - | -
ijo1366_T_ECOLI_1565_GLCabcpp | H2O [cytosol] + ATP [cytosol] + glc-D [periplasm] → ADP [cytosol] + Phosphate [cytosol] + D-Glucose [cytosol] + H+ [cytosol] | several | - | - | -
ijo1366_T_ECOLI_1396_23CAMPtex | 23camp [extracellular space] ⇌ 23camp [periplasm] | several | - | - | -
ijo1366_T_ECOLI_1822_GLYC2Ptex | glyc2p [extracellular space] ⇌ glyc2p [periplasm] | several | - | - | -
Sn-Glycerol 2-phosphate transport via ABC system (periplasm) | H2O [cytosol] + ATP [cytosol] + glyc2p [periplasm] → ADP [cytosol] + Phosphate [cytosol] + H+ [cytosol] + Glycerol 2-phosphate; C02979 [cytosol] | several | - | - | -
ijo1366_T_ECOLI_1434_3GMPtex | 3gmp [extracellular space] ⇌ 3gmp [periplasm] | several | - | - | -
ijo1366_T_ECOLI_1664_COBALT2tex | cobalt2 [extracellular space] ⇌ cobalt2 [periplasm] | several | - | - | -
ijo1366_T_ECOLI_1665_COBALT2tpp | cobalt2 [periplasm] → Co2+ [cytosol] | several | - | - | -
ijo1366_T_ECOLI_1539_COBALT2abcpp | H2O [cytosol] + ATP [cytosol] + Co2+ [cytosol] → ADP [cytosol] + Phosphate [cytosol] + H+ [cytosol] + cobalt2 [periplasm] | several | - | - | -
ijo1366_T_ECOLI_1663_COBALT2t3pp | H+ [periplasm] + Co2+ [cytosol] → H+ [cytosol] + cobalt2 [periplasm] | several | - | - | -
ijo1366_T_ECOLI_1381_12DGR120tipp | 12dgr120 [periplasm] → 1,2-Diacyl-sn-glycerol (didodecanoyl, n-C12:0) [cytosol] | several | - | - | -
ijo1366_T_ECOLI_1807_GLNtex | gln-L [extracellular space] ⇌ gln-L [periplasm] | several | - | - | -
ijo1366_T_ECOLI_1566_GLNabcpp | H2O [cytosol] + ATP [cytosol] + gln-L [periplasm] → ADP [cytosol] + Phosphate [cytosol] + L-Glutamine [cytosol] + H+ [cytosol] | several | - | - | -
ijo1366_T_ECOLI_1402_26DAHtex | 26dap-M [extracellular space] ⇌ 26dap-M [periplasm] | several | - | - | -
ijo1366_T_ECOLI_1403_DAPabcpp | H2O [cytosol] + ATP [cytosol] + 26dap-M [periplasm] → ADP [cytosol] + Phosphate [cytosol] + H+ [cytosol] + 26dap-M [cytosol] | several | - | - | -
ijo1366_T_ECOLI_1619_PGP140abcpp | H2O [cytosol] + ATP [cytosol] + Phosphatidylglycerophosphate (ditetradecanoyl, n-C14:0) [cytosol] → ADP [cytosol] + Phosphate [cytosol] + H+ [cytosol] + pgp140 [periplasm] | several | - | - | -
ijo1366_ECOLI_2062_ECAtpp_nottransport | Undecaprenyl-diphospho N-acetylglucosamine-N-acetylmannosaminuronate-N-acetamido-4,6-dideoxy-D-galactose [cytosol] → unagamuf [periplasm] | several | - | - | -
ijo1366_T_ECOLI_2000_PEAMNtex | peamn [extracellular space] ⇌ peamn [periplasm] | several | - | - | -
ijo1366_T_ECOLI_2019_R5Ptex | r5p [extracellular space] ⇌ r5p [periplasm] | several | - | - | -
ijo1366_T_ECOLI_1921_Ktex | k [extracellular space] ⇌ k [periplasm] | several | - | - | -
ijo1366_T_ECOLI_1849_Kt2pp | H+ [periplasm] + k [periplasm] → H+ [cytosol] + K+ [cytosol] | several | - | - | -
ijo1366_T_ECOLI_1576_Kabcpp | H2O [cytosol] + ATP [cytosol] + k [periplasm] → ADP [cytosol] + Phosphate [cytosol] + H+ [cytosol] + K+ [cytosol] | several | - | - | -
ijo1366_T_ECOLI_2061_UMPtex | ump [extracellular space] ⇌ ump [periplasm] | several | - | - | -
ijo1366_T_ECOLI_1915_IMPtex | imp [extracellular space] ⇌ imp [periplasm] | several | - | - | -
ijo1366_T_ECOLI_1962_MOBDtex | mobd [extracellular space] ⇌ mobd [periplasm] | several | - | - | -
ijo1366_T_ECOLI_1592_MOBDabcpp | H2O [cytosol] + ATP [cytosol] + mobd [periplasm] → ADP [cytosol] + Phosphate [cytosol] + H+ [cytosol] + Molybdate [cytosol] | several | - | - | -
ijo1366_T_ECOLI_1412_2AGPG140tipp | 2agpg140 [periplasm] → 2-Acyl-sn-glycero-3-phosphoglycerol (n-C14:0) [cytosol] | several | - | - | -
ijo1366_T_ECOLI_1951_METtex | met-L [extracellular space] ⇌ met-L [periplasm] | several | - | - | -
ijo1366_T_ECOLI_1588_METabcpp | H2O [cytosol] + ATP [cytosol] + met-L [periplasm] → ADP [cytosol] + Phosphate [cytosol] + L-Methionine [cytosol] + H+ [cytosol] | several | - | - | -
ijo1366_T_ECOLI_2063_URAtex | ura [extracellular space] ⇌ ura [periplasm] | several | - | - | -
ijo1366_T_ECOLI_1888_URAt2rpp | H+ [periplasm] + ura [periplasm] ⇌ H+ [cytosol] + ura [cytosol] | several | - | - | -
ijo1366_T_ECOLI_1887_URAt2pp | H+ [periplasm] + ura [periplasm] → H+ [cytosol] + ura [cytosol] | several | - | - | -
ijo1366_T_ECOLI_1917_INSTtex | inost [extracellular space] ⇌ inost [periplasm] | several | - | - | -
T_ECOLI_1659_CLtex | Chloride [extracellular space] ⇌ C00115 [periplasm] | several | - | - | -
T_ECOLI_1358_CLt3_2pp | H+ [cytosol] + 2 C00115 [periplasm] → H+ [periplasm] + 2 C00115 [cytosol] | several | - | - | -
ijo1366_T_ECOLI_1432_3AMPtex | 3amp [extracellular space] ⇌ 3amp [periplasm] | several | - | - | -
ijo1366_T_ECOLI_1902_H2O2tex | h2o2 [extracellular space] ⇌ h2o2 [periplasm] | several | - | - | -
ijo1366_T_ECOLI_1388_12PPDRtex | 12ppd-R [extracellular space] ⇌ 12ppd-R [periplasm] | several | - | - | -
ijo1366_T_ECOLI_1389_12PPDRtpp | 12ppd-R [periplasm] ⇌ 12ppd-R [cytosol] | several | - | - | -
ijo1366_T_ECOLI_1613_PG141abcpp | H2O [cytosol] + ATP [cytosol] + Phosphatidylglycerol (ditetradec-7-enoyl, n-C14:1) [cytosol] → ADP [cytosol] + Phosphate [cytosol] + H+ [cytosol] + pg141 [periplasm] | several | - | - | -
ijo1366_T_ECOLI_1770_G3PGtex | g3pg [extracellular space] ⇌ g3pg [periplasm] | several | - | - | -
ijo1366_T_ECOLI_1561_G3PGabcpp | H2O [cytosol] + ATP [cytosol] + g3pg [periplasm] → ADP [cytosol] + Phosphate [cytosol] + H+ [cytosol] + Glycerophosphoglycerol [cytosol] | several | - | - | -
T_ECOLI_1049_DM_HMFURN | 4-hydroxy-5-methyl-3(2H)-furanone [cytosol] → 4-hydroxy-5-methyl-3(2H)-furanone [extracellular space] | several | - | - | -
ijo1366_T_ECOLI_1602_PA180abcpp | H2O [cytosol] + ATP [cytosol] + 1,2-dioctadecanoyl-sn-glycerol 3-phosphate [cytosol] → ADP [cytosol] + Phosphate [cytosol] + H+ [cytosol] + pa180 [periplasm] | several | - | - | -
ijo1366_T_ECOLI_1974_NACtex | nac [extracellular space] ⇌ nac [periplasm] | several | - | - | -
ijo1366_T_ECOLI_1975_NACtpp | nac [periplasm] → Niacin [cytosol] | several | - | - | -
ijo1366_T_ECOLI_2030_SPMDtex | spmd [extracellular space] ⇌ spmd [periplasm] | several | - | - | -
ijo1366_T_ECOLI_1632_SPMDabcpp | H2O [cytosol] + ATP [cytosol] + spmd [periplasm] → ADP [cytosol] + Phosphate [cytosol] + H+ [cytosol] + Spermidine [cytosol] | several | - | - | -
Spermidine transport out via proton antiport (periplasm) | H+ [periplasm] + Spermidine [cytosol] → H+ [cytosol] + spmd [periplasm] | several | - | - | -
ijo1366_T_ECOLI_2051_TYMtex | tym [extracellular space] ⇌ tym [periplasm] | several | - | - | -
ijo1366_T_ECOLI_1667_CPGNUtpp | H+ [periplasm] + cpgn-un [cytosol] → H+ [cytosol] + cpgn-un [periplasm] | several | - | - | -
ijo1366_T_ECOLI_1668_CPGNUtex | H+ [periplasm] + cpgn-un [periplasm] → H+ [cytosol] + cpgn-un [extracellular space] | several | - | - | -
ijo1366_T_ECOLI_1696_DCYTtex | dcyt [extracellular space] ⇌ dcyt [periplasm] | several | - | - | -
ijo1366_T_ECOLI_1697_DCYTt2pp | H+ [periplasm] + dcyt [periplasm] → H+ [cytosol] + Deoxycytidine [cytosol] | several | - | - | -
ijo1366_T_ECOLI_1383_12DGR141tipp | 12dgr141 [periplasm] → 1,2-Diacyl-sn-glycerol (ditetradec-7-enoyl, n-C14:1) [cytosol] | several | - | - | -
ijo1366_T_ECOLI_2011_PPPNtex | pppn [extracellular space] ⇌ Phenylpropanoate [periplasm] | several | - | - | -
ijo1366_T_ECOLI_1870_PPPNt2rpp | H+ [periplasm] + Phenylpropanoate [periplasm] ⇌ H+ [cytosol] + Phenylpropanoate [cytosol] | several | - | - | -
ijo1366_T_ECOLI_1791_GAMAN6Ptex | gam6p [extracellular space] ⇌ gam6p [periplasm] | several | - | - | -
ijo1366_T_ECOLI_1792_GAM6Pt6_2pp | 2 Phosphate [cytosol] + gam6p [periplasm] → 2 Phosphate [periplasm] + gam6p [cytosol] | several | - | - | -
ijo1366_T_ECOLI_1646_CA2t3pp | Ca2+ [cytosol] + H+ [periplasm] → ca2 [periplasm] + H+ [cytosol] | several | - | - | -
ijo1366_T_ECOLI_1738_FE3DHBZStonex | H+ [periplasm] + fe3dhbzs [extracellular space] → H+ [cytosol] + fe3dhbzs [periplasm] | several | - | - | -
ijo1366_T_ECOLI_1554_FE3DHBZSabcpp | H2O [cytosol] + ATP [cytosol] + fe3dhbzs [periplasm] → ADP [cytosol] + Phosphate [cytosol] + H+ [cytosol] + fe3dhbzs [cytosol] | several | - | - | -
ijo1366_T_ECOLI_1956_MINOHPtexi | minohp [extracellular space] → minohp [periplasm] | several | - | - | -
ijo1366_T_ECOLI_2049_TTDCEAtexi | ttdcea [extracellular space] → ttdcea [periplasm] | several | - | - | -
ijo1366_ECOLI_1538_FACOAL141t2pp_nottransport | ATP [cytosol] + CoA [cytosol] + H+ [periplasm] + ttdcea [periplasm] → PPi [cytosol] + AMP [cytosol] + H+ [cytosol] + Tetradecenoyl-CoA (n-C14:1CoA) [cytosol] | several | - | - | -
ijo1366_T_ECOLI_2024_SERtex | ser-L [extracellular space] ⇌ ser-L [periplasm] | several | - | - | -
ijo1366_T_ECOLI_1795_GLCtexi | glc-D [extracellular space] → glc-D [periplasm] | several | - | - | -
ijo1366_T_ECOLI_2048_TTDCAtexi | ttdca [extracellular space] → ttdca [periplasm] | several | - | - | -
ijo1366_ECOLI_1537_FACOAL140t2pp_nottransport | ATP [cytosol] + CoA [cytosol] + H+ [periplasm] + ttdca [periplasm] → PPi [cytosol] + AMP [cytosol] + H+ [cytosol] + tdcoa [cytosol] | several | - | - | -
ijo1366_T_ECOLI_1695_DCMPtex | dcmp [extracellular space] ⇌ dcmp [periplasm] | several | - | - | -
ijo1366_T_ECOLI_1624_PGP181abcpp | H2O [cytosol] + ATP [cytosol] + Phosphatidylglycerophosphate (dioctadec-11-enoyl, n-C18:1) [cytosol] → ADP [cytosol] + Phosphate [cytosol] + H+ [cytosol] + pgp181 [periplasm] | several | - | - | -
ijo1366_T_ECOLI_1949_MELIBtex | melib [extracellular space] ⇌ melib [periplasm] | several | - | - | -
ijo1366_T_ECOLI_1859_MELIBt2pp | H+ [periplasm] + melib [periplasm] → H+ [cytosol] + melib [cytosol] | several | - | - | -
ijo1366_T_ECOLI_1858_MELIBt3ipp | H+ [periplasm] + melib [cytosol] → H+ [cytosol] + melib [periplasm] | several | - | - | -
ijo1366_T_ECOLI_1607_PE160abcpp | H2O [cytosol] + ATP [cytosol] + Phosphatidylethanolamine (dihexadecanoyl, n-C16:0) [cytosol] → ADP [cytosol] + Phosphate [cytosol] + H+ [cytosol] + pe160 [periplasm] | several | - | - | -
ijo1366_T_ECOLI_1905_HDCAtexi | hdca [extracellular space] → hdca [periplasm] | several | - | - | -
ijo1366_ECOLI_1531_FACOAL160t2pp_nottransport | ATP [cytosol] + CoA [cytosol] + H+ [periplasm] + hdca [periplasm] → PPi [cytosol] + AMP [cytosol] + H+ [cytosol] + Palmitoyl-CoA [cytosol] | several | - | - | -
ijo1366_T_ECOLI_1920_ISETACtex | isetac [extracellular space] ⇌ isetac [periplasm] | several | - | - | -
ijo1366_T_ECOLI_1575_ISETACabcpp | H2O [cytosol] + ATP [cytosol] + isetac [periplasm] → ADP [cytosol] + Phosphate [cytosol] + H+ [cytosol] + isetac [cytosol] | several | - | - | -
ijo1366_T_ECOLI_1942_MALTTTRtexi | maltttr [extracellular space] → maltttr [periplasm] | several | - | - | -
ijo1366_T_ECOLI_1586_MALTTTRabcpp | H2O [cytosol] + ATP [cytosol] + maltttr [periplasm] → ADP [cytosol] + Phosphate [cytosol] + H+ [cytosol] + maltttr [cytosol] | several | - | - | -
T_ECOLI_1746_FEOXAMUtpp | H+ [periplasm] + feoxam-un [cytosol] → H+ [cytosol] + feoxam-un [periplasm] | several | - | - | -
T_ECOLI_1747_FEOXAMUtex | H+ [periplasm] + feoxam-un [periplasm] → H+ [cytosol] + feoxam-un [extracellular space] | several | - | - | -
Ferroxamine (minus Fe3) secretion (to extracellular) | H+ [periplasm] + feoxam-un [periplasm] → H+ [cytosol] + feoxam-un [extracellular space] | several | - | - | -
ijo1366_T_ECOLI_1995_OCTAtex | octanoate [extracellular space] ⇌ octa [periplasm] | several | - | - | -
ijo1366_ECOLI_1536_FACOAL80t2pp_nottransport | ATP [cytosol] + CoA [cytosol] + H+ [periplasm] + octa [periplasm] → PPi [cytosol] + AMP [cytosol] + H+ [cytosol] + occoa [cytosol] | several | - | - | -
ijo1366_T_ECOLI_1494_AMPtex | amp [extracellular space] ⇌ amp [periplasm] | several | - | - | -
ijo1366_T_ECOLI_1717_DURItex | duri [extracellular space] ⇌ duri [periplasm] | several | - | - | -
ijo1366_T_ECOLI_1718_DURIt2pp | H+ [periplasm] + duri [periplasm] → H+ [cytosol] + Deoxyuridine [cytosol] | several | - | - | -
ijo1366_T_ECOLI_2020_RIBtex | rib-D [extracellular space] ⇌ rib-D [periplasm] | several | - | - | -
ijo1366_T_ECOLI_1630_RIBabcpp | H2O [cytosol] + ATP [cytosol] + rib-D [periplasm] → ADP [cytosol] + Phosphate [cytosol] + H+ [cytosol] + rib-D [cytosol] | several | - | - | -
ijo1366_T_ECOLI_1370_THD2pp | NADH [cytosol] + NADP [cytosol] + 2 H+ [periplasm] → NAD [cytosol] + NADPH [cytosol] + 2 H+ [cytosol] | several | - | - | -
ijo1366_T_ECOLI_1480_BALAtex | ala-B [extracellular space] ⇌ ala-B [periplasm] | several | - | - | -
ijo1366_T_ECOLI_1481_BALAt2pp | H+ [periplasm] + ala-B [periplasm] → H+ [cytosol] + ala-B [cytosol] | several | - | - | -
ijo1366_T_ECOLI_2058_UDPGALtex | udpgal [extracellular space] ⇌ udpgal [periplasm] | several | - | - | -
ijo1366_T_ECOLI_1444_5DGLCNtex | 5dglcn [extracellular space] ⇌ 5dglcn [periplasm] | several | - | - | -

Subsystem: Transport